One subsystem of Path2Models BMID000000141154, a genome-scale metabolic model of Haemophilus parainfluenzae (strain T3T1): 17 reactions and 26 genes.
The model assigns no subsystems; reactions are grouped by the KEGG pathway of their KEGG reaction, so a group may be only a fragment of its pathway. Arrows are two-way because the pipeline did not curate directions.

1. D-fructose-1,6-bisphosphate D-glyceraldehyde-3-phosphate-lyase (glycerone-phosphate-forming), EC 4.1.2.13
   D-fructofuranose 1,6-bisphosphate(4-) <=> D-glyceraldehyde 3-phosphate + glycerone phosphate  (intracellular)
   Genes: PARA_08440 or MetaCyc_GH07_863_MONOMER

2. 2-deoxy-D-ribose-5-phosphate acetaldehyde-lyase (D-glyceraldehyde-3-phosphate-forming), EC 4.1.2.4
   D-glyceraldehyde 3-phosphate + acetaldehyde <=> 2-deoxy-D-ribofuranose 5-phosphate(2-)  (intracellular)
   Genes: PARA_03880

3. Sedoheptulose-7-phosphate:D-glyceraldehyde-3-phosphate glycolaldehyde transferase, EC 2.2.1.1
   sedoheptulose 7-phosphate(2-) + D-glyceraldehyde 3-phosphate <=> D-xylulose 5-phosphate(2-) + D-ribose 5-phosphate  (intracellular)
   Genes: PARA_01970

4. ATP:D-ribose-5-phosphate diphosphotransferase, EC 2.7.6.1
   H(+) + AMP + 5-phosphoribosyl diphosphate <=> ATP + D-ribose 5-phosphate  (intracellular)
   Genes: PARA_14080 or MetaCyc_GH07_1445_MONOMER

5. D-ribose-5-phosphate aldose-ketose-isomerase, EC 5.3.1.20, 5.3.1.6
   D-ribulose 5-phosphate(2-) <=> D-ribose 5-phosphate  (intracellular)
   Genes: PARA_06440

6. D-Ribulose-5-phosphate 3-epimerase, EC 5.1.3.1
   D-xylulose 5-phosphate(2-) <=> D-ribulose 5-phosphate(2-)  (intracellular)
   Genes: PARA_03900 or MetaCyc_GH07_390_MONOMER

7. 6-phospho-D-gluconate:NADP+ 2-oxidoreductase (decarboxylating), EC 1.1.1.-, 1.1.1.44
   CO(2) + D-ribulose 5-phosphate(2-) + NADPH <=> 6-phosphonatooxy-D-gluconate + NADP(+)  (intracellular)
   Genes: PARA_07230

8. 6-Phospho-D-glucono-1,5-lactone lactonohydrolase, EC 3.1.1.31
   H2O + 6-O-phosphono-D-glucono-1,5-lactone <=> H(+) + 6-phosphonatooxy-D-gluconate  (intracellular)
   Genes: PARA_07310 or MetaCyc_GH07_747_MONOMER

9. 6-phospho-D-gluconate:NADP+ 2-oxidoreductase, EC 1.1.1.43
   H(+) + 6-phospho-2-dehydro-D-gluconate(3-) + NADPH <=> 6-phosphonatooxy-D-gluconate + NADP(+)  (intracellular)
   Genes: MetaCyc_GH07_739_MONOMER

10. D-glucose-6-phosphate:NADP+ 1-oxidoreductase, EC 1.1.1.49
   H(+) + 6-O-phosphono-D-glucono-1,5-lactone + NADPH <=> NADP(+) + beta-D-glucose 6-phosphate(2-)  (intracellular)
   Genes: PARA_07320 or MetaCyc_GH07_748_MONOMER

11. alpha-D-Glucose 6-phosphate ketol-isomerase, EC 5.1.3.15, 5.3.1.9
   alpha-D-glucose 6-phosphate(2-) <=> beta-D-glucose 6-phosphate(2-)  (intracellular)
   Genes: PARA_15140 or PARA_16840

12. D-Fructose 6-phosphate:D-glyceraldehyde-3-phosphate glycolaldehyde transferase, EC 2.2.1.1
   D-xylulose 5-phosphate(2-) + D-erythrose 4-phosphate(2-) <=> D-glyceraldehyde 3-phosphate + beta-D-fructofuranose 6-phosphate(2-)  (intracellular)
   Genes: PARA_01970

13. sedoheptulose-7-phosphate:D-glyceraldehyde-3-phosphate glyceronetransferase, EC 2.2.1.2
   D-erythrose 4-phosphate(2-) + beta-D-fructofuranose 6-phosphate(2-) <=> sedoheptulose 7-phosphate(2-) + D-glyceraldehyde 3-phosphate  (intracellular)
   Genes: PARA_08200 or MetaCyc_GH07_836_MONOMER

14. ATP:D-fructose-6-phosphate 1-phosphotransferase, EC 2.7.1.11
   H(+) + D-fructofuranose 1,6-bisphosphate(4-) + ADP <=> ATP + beta-D-fructofuranose 6-phosphate(2-)  (intracellular)
   Genes: PARA_09800 or PARA_05880 or PARA_18310 or MetaCyc_GH07_1003_MONOMER

15. D-Fructose-1,6-bisphosphate 1-phosphohydrolase, EC 3.1.3.11
   H2O + D-fructofuranose 1,6-bisphosphate(4-) <=> beta-D-fructofuranose 6-phosphate(2-) + phosphate  (intracellular)
   Genes: PARA_05880 or PARA_18310 or PARA_09800 or MetaCyc_GH07_598_MONOMER or MetaCyc_GH07_1878_MONOMER

16. alpha-D-Glucose 6-phosphate ketol-isomerase, EC 5.3.1.9
   beta-D-fructofuranose 6-phosphate(2-) <=> alpha-D-glucose 6-phosphate(2-)  (intracellular)
   Genes: PARA_15140 or MetaCyc_GH07_1551_MONOMER

17. ADP:D-fructose-6-phosphate 1-phosphotransferase, EC 2.7.1.146
   H(+) + AMP + D-fructofuranose 1,6-bisphosphate(4-) <=> ADP + beta-D-fructofuranose 6-phosphate(2-)  (intracellular)
   Genes: PARA_05880 or PARA_09800 or PARA_18310

Subsystem: Pentose phosphate pathway